# Pyrimidine metabolism - Neisseria meningitidis WUE 2594 (serogroup A)
KEGG pathway nmw00240
Organism: Neisseria meningitidis WUE 2594 (serogroup A) (Prokaryotes > Bacteria > Betaproteobacteria > Neisseria)
Genes are placed on KEGG's reference pathway by orthology. The organism may not use every step.
Class: Metabolism > Nucleotide metabolism

## De novo pyrimidine biosynthesis, glutamine (+ PRPP) => UMP (module M00051, complete in this genome)
Step 1: L-Glutamine => Carbamoyl phosphate. 2 ATP + L-Glutamine + HCO3- + H2O <=> 2 ADP + Orthophosphate + L-Glutamate + Carbamoyl phosphate (R00575, EC 6.3.5.5). Catalysed by carbamoyl-phosphate synthase large subunit: carB (NMAA_0293); carbamoyl-phosphate synthase small subunit: carA (NMAA_0297).
Step 2: Carbamoyl phosphate => N-Carbamoyl-L-aspartate. Carbamoyl phosphate + L-Aspartate <=> Orthophosphate + N-Carbamoyl-L-aspartate (R01397, EC 2.1.3.2). Catalysed by aspartate carbamoyltransferase catalytic subunit: pyrB (NMAA_1875); aspartate carbamoyltransferase regulatory subunit: pyrI (NMAA_1874).
Step 3: N-Carbamoyl-L-aspartate <=> (S)-Dihydroorotate. (S)-Dihydroorotate + H2O <=> N-Carbamoyl-L-aspartate (R01993, EC 3.5.2.3). Catalysed by dihydroorotase: pyrC (NMAA_0519).
Step 4: (S)-Dihydroorotate <=> Orotate. (S)-Dihydroorotate + Quinone <=> Orotate + Hydroquinone (R01868, EC 1.3.5.2). Catalysed by dihydroorotate dehydrogenase: pyrD (NMAA_1758).
Step 5: Orotate + 5-Phospho-alpha-D-ribose 1-diphosphate <=> Orotidine 5'-phosphate. Orotidine 5'-phosphate + Diphosphate <=> Orotate + 5-Phospho-alpha-D-ribose 1-diphosphate (R01870, EC 2.4.2.10). Catalysed by orotate phosphoribosyltransferase: pyrE (NMAA_0276).
Step 6: Orotidine 5'-phosphate => UMP. Orotidine 5'-phosphate <=> UMP + CO2 (R00965, EC 4.1.1.23). Catalysed by orotidine-5'-phosphate decarboxylase: pyrF (NMAA_0652).

## Pyrimidine deoxyribonucleotide biosynthesis, UDP => dTTP (module M00938, complete in this genome)
Step 1: UDP => dUDP. dUDP + Thioredoxin disulfide + H2O <=> Thioredoxin + UDP (R02018, EC 1.17.4.1). Catalysed by ribonucleoside-diphosphate reductase alpha chain: nrdA (NMAA_1024); ribonucleoside-diphosphate reductase beta chain: nrdB (NMAA_1021).
Step 2: dUDP <=> dUTP. ATP + dUDP <=> ADP + dUTP (R02331, EC 2.7.4.6). Catalysed by nucleoside-diphosphate kinase: ndk (NMAA_1038).
Step 3: dUTP => dUMP. dUTP + H2O <=> dUMP + Diphosphate (R02100, EC 3.6.1.23). Catalysed by dUTP diphosphatase: dut (NMAA_0716).
Step 4: dUMP => dTMP. dUMP + 5,10-Methylenetetrahydrofolate <=> Dihydrofolate + dTMP (R02101, EC 2.1.1.45). Catalysed by thymidylate synthase: thyA (NMAA_1420).
Step 5: dTMP => dTDP. ATP + dTMP <=> ADP + dTDP (R02094, EC 2.7.4.9). Catalysed by dTMP kinase: tmk (NMAA_0506).
Step 6: dTDP <=> dTTP. ATP + dTDP <=> ADP + dTTP (R02093, EC 2.7.4.6). Catalysed by nucleoside-diphosphate kinase: ndk.

## Pyrimidine ribonucleotide biosynthesis, UMP => UDP/UTP,CDP/CTP (module M00052, complete in this genome)
Step 1: UMP <=> UDP. ATP + UMP <=> ADP + UDP (R00158, EC 2.7.4.22). Catalysed by uridylate kinase: pyrH (NMAA_0057).
Step 2: UDP <=> UTP. ATP + UDP <=> ADP + UTP (R00156, EC 2.7.4.6). Catalysed by nucleoside-diphosphate kinase: ndk.
Step 3: UTP => CTP. ATP + UTP + Ammonia <=> ADP + Orthophosphate + CTP (R00571, EC 6.3.4.2). Catalysed by CTP synthase: pyrG (NMAA_1235). Alternatively: ATP + UTP + L-Glutamine + H2O <=> ADP + Orthophosphate + CTP + L-Glutamate (R00573, EC 6.3.4.2). Catalysed by CTP synthase: pyrG.
Step 4: CTP <=> CDP. ATP + CDP <=> ADP + CTP (R00570, EC 2.7.4.6). Catalysed by nucleoside-diphosphate kinase: ndk.

## Deoxyribonucleotide biosynthesis, ADP/GDP/CDP/UDP => dATP/dGTP/dCTP/dUTP (module M00053, complete in this genome)
Step 1: ADP => dADP. dADP + Thioredoxin disulfide + H2O <=> Thioredoxin + ADP (R02017, EC 1.17.4.1). Catalysed by ribonucleoside-diphosphate reductase alpha chain: nrdA; ribonucleoside-diphosphate reductase beta chain: nrdB.
Step 2: dADP => dATP. ATP + dADP <=> ADP + dATP (R01137, EC 2.7.4.6). Catalysed by nucleoside-diphosphate kinase: ndk.
Step 3: New starting compound: GDP => dGDP. dGDP + Thioredoxin disulfide + H2O <=> GDP + Thioredoxin (R02019, EC 1.17.4.1). Catalysed by ribonucleoside-diphosphate reductase alpha chain: nrdA; ribonucleoside-diphosphate reductase beta chain: nrdB.
Step 4: dGDP => dGTP. ATP + dGDP <=> ADP + dGTP (R01857, EC 2.7.4.6). Catalysed by nucleoside-diphosphate kinase: ndk.
Step 5: New starting compound: CDP => dCDP. dCDP + Thioredoxin disulfide + H2O <=> Thioredoxin + CDP (R02024, EC 1.17.4.1). Catalysed by ribonucleoside-diphosphate reductase alpha chain: nrdA; ribonucleoside-diphosphate reductase beta chain: nrdB.
Step 6: dCDP <=> dCTP. ATP + dCDP <=> ADP + dCTP (R02326, EC 2.7.4.6). Catalysed by nucleoside-diphosphate kinase: ndk.
Step 7: New starting compound: UDP => dUDP. Reaction R02018 (nrdA, nrdB), as in step 1 of module M00938.
Step 8: dUDP <=> dUTP. Reaction R02331 (ndk), as in step 2 of module M00938.

## Further reactions
3-Oxopropanoate => 3-Hydroxypropanoate. 3-Hydroxypropanoate + NADP+ <=> 3-Oxopropanoate + NADPH + H+ (R09289, EC 1.1.1.-). Catalysed by 3-hydroxy acid dehydrogenase / malonic semialdehyde reductase: NMAA_0723.
Uracil => UMP. UMP + Diphosphate <=> Uracil + 5-Phospho-alpha-D-ribose 1-diphosphate (R00966, EC 2.4.2.9). Catalysed by uracil phosphoribosyltransferase: upp (NMAA_0605).
UMP => Uridine. UMP + H2O <=> Uridine + Orthophosphate (R00963, EC 3.1.3.5). Catalysed by 5'/3'-nucleotidase: surE (NMAA_1188).
dUMP => dUDP. ATP + dUMP <=> ADP + dUDP (R02098, EC 2.7.4.9). Catalysed by dTMP kinase: tmk.
dUMP => Deoxyuridine. dUMP + H2O <=> Deoxyuridine + Orthophosphate (R02102, EC 3.1.3.5). Catalysed by 5'/3'-nucleotidase: surE.
dTMP => Thymidine. dTMP + H2O <=> Thymidine + Orthophosphate (R01569, EC 3.1.3.5). Catalysed by 5'/3'-nucleotidase: surE.
dTTP => dTMP. dTTP + H2O <=> dTMP + Diphosphate (R11323, EC 3.6.1.-). Catalysed by nucleoside triphosphate pyrophosphatase: NMAA_0451.
UTP => UMP. UTP + H2O <=> UMP + Diphosphate (R00662, EC 3.6.1.-). Catalysed by nucleoside triphosphate pyrophosphatase: NMAA_0451.
CTP => CMP. CTP + H2O <=> CMP + Diphosphate (R00515, EC 3.6.1.-). Catalysed by nucleoside triphosphate pyrophosphatase: NMAA_0451.
CMP => Cytidine. CMP + H2O <=> Cytidine + Orthophosphate (R00511, EC 3.1.3.5). Catalysed by 5'/3'-nucleotidase: surE.
CMP <=> CDP. ATP + CMP <=> ADP + CDP (R00512, EC 2.7.4.25). Catalysed by CMP/dCMP kinase: cmk (NMAA_1031).
dCMP => Deoxycytidine. dCMP + H2O <=> Deoxycytidine + Orthophosphate (R01664, EC 3.1.3.5). Catalysed by 5'/3'-nucleotidase: surE.
dCMP <=> dCDP. ATP + dCMP <=> ADP + dCDP (R01665, EC 2.7.4.25). Catalysed by CMP/dCMP kinase: cmk.
2'-Deoxy-5-hydroxymethylcytidine-5'-diphosphate => 2'-Deoxy-5-hydroxymethylcytidine-5'-triphosphate. 2'-Deoxy-5-hydroxymethylcytidine-5'-diphosphate + ATP <=> 2'-Deoxy-5-hydroxymethylcytidine-5'-triphosphate + ADP (R00139, EC 2.7.4.6). Catalysed by nucleoside-diphosphate kinase: ndk.
dCTP => dUTP. dCTP + H2O <=> dUTP + Ammonia (R02325, EC 3.5.4.13). Catalysed by dCTP deaminase: dcd (NMAA_0670).
3'-UMP => Uridine. 3'-UMP + H2O <=> Uridine + Orthophosphate (R01877, EC 3.1.3.6). Catalysed by 5'/3'-nucleotidase: surE.
3'-CMP => Cytidine. 3'-CMP + H2O <=> Cytidine + Orthophosphate (R02370, EC 3.1.3.6). Catalysed by 5'/3'-nucleotidase: surE.

## Modules complete in this genome
De novo pyrimidine biosynthesis, glutamine (+ PRPP) => UMP (M00051)
Pyrimidine ribonucleotide biosynthesis, UMP => UDP/UTP,CDP/CTP (M00052)
Deoxyribonucleotide biosynthesis, ADP/GDP/CDP/UDP => dATP/dGTP/dCTP/dUTP (M00053)
Pyrimidine deoxyribonucleotide biosynthesis, UDP => dTTP (M00938)
